Tyrosine, Tryptophan, and Phenylalanine Metabolism in an organism or community that the file does not name
Subsystem of P3_C10 (Mvgnu/glyclact), a genome-scale metabolic model of an organism or community that the file does not name. It holds 20 reactions and 24 genes.
The model file names no subsystems; reactions are grouped by the subsystem or pathway that their identifiers have in BiGG, VMH, KEGG or MetaCyc, so a group may be only a fragment of its pathway.

- D-Erythrose 4-phosphate + H2O + Phosphoenolpyruvate -> 2-Dehydro-3-deoxy-D-arabino-heptonate 7-phosphate + Phosphate in the cytosol. 3-deoxy-D-arabino-heptulosonate 7-phosphate synthetase (EC 2.5.1.54), encoded by DEICAJGL_01711. Rhea 14717, 14718; KEGG R01826; MetaNetX MNXR97218.
- 2-Dehydro-3-deoxy-D-arabino-heptonate 7-phosphate -> 3-Dehydroquinate + Phosphate in the cytosol. 3-dehydroquinate synthase (EC 4.2.3.4), encoded by DEICAJGL_02480 or DEICAJGL_03935. Rhea 21968, 21969; KEGG R03083; MetaNetX MNXR97447.
- 3-Dehydroquinate -> 3-Dehydroshikimate + H2O in the cytosol. 3-dehydroquinate dehydratase, irreversible (EC 4.2.1.10), encoded by DEICAJGL_03901 or DEICAJGL_04677 or DEICAJGL_05820. Rhea 21096, 21097; KEGG R03084; MetaNetX MNXR97449.
- 3-Dehydroshikimate + H+ + NADPH <-> NADP+ + Shikimate in the cytosol. Shikimate dehydrogenase (EC 1.1.1.25, 1.1.1.282), encoded by DEICAJGL_04535. Rhea 17737, 17738; KEGG R02413; MetaNetX MNXR104378.
- ATP + Shikimate -> ADP + H+ + Shikimate 5-phosphate in the cytosol. Shikimate kinase (EC 2.7.1.71), encoded by DEICAJGL_01563 or DEICAJGL_03935. Rhea 13121, 13122; KEGG R02412; MetaNetX MNXR104379.
- Phosphoenolpyruvate + Shikimate 5-phosphate <-> 5-O-(1-Carboxyvinyl)-3-phosphoshikimate + Phosphate in the cytosol. 3-phosphoshikimate 1-carboxyvinyltransferase (EC 2.5.1.19), encoded by DEICAJGL_01706. Rhea 21256, 21257; KEGG R03460; MetaNetX MNXR103226.
- 5-O-(1-Carboxyvinyl)-3-phosphoshikimate -> Chorismate + Phosphate in the cytosol. Chorismate synthase (EC 4.2.3.5), encoded by DEICAJGL_02481. Rhea 21020, 21021; KEGG R01714; MetaNetX MNXR96709.
- Chorismate + L-Glutamine -> Anthranilate + L-Glutamate + H+ + Pyruvate in the cytosol. Anthranilate synthase (EC 4.1.3.27), encoded by DEICAJGL_04608 or DEICAJGL_05521 or (DEICAJGL_04608 and DEICAJGL_04609). Rhea 21732, 21733; KEGG R00986; MetaNetX MNXR95843.
- Anthranilate + 5-Phospho-alpha-D-ribose 1-diphosphate -> Diphosphate + N-(5-Phospho-D-ribosyl)anthranilate in the cytosol. Anthranilate phosphoribosyltransferase (EC 2.4.2.18), encoded by DEICAJGL_04607 or DEICAJGL_04608. Rhea 11768, 11769; KEGG R01073; MetaNetX MNXR95842.
- N-(5-Phospho-D-ribosyl)anthranilate -> 1-(2-Carboxyphenylamino)-1-deoxy-D-ribulose 5-phosphate in the cytosol. Phosphoribosylanthranilate isomerase (irreversible) (EC 5.3.1.24), encoded by DEICAJGL_04605. Rhea 21540, 21541; KEGG R03509; MetaNetX MNXR103156.
- 1-(2-Carboxyphenylamino)-1-deoxy-D-ribulose 5-phosphate + H+ -> C'-(3-Indolyl)-glycerol 3-phosphate + CO2 + H2O in the cytosol. Indole-3-glycerol-phosphate synthase (EC 4.1.1.48), encoded by DEICAJGL_04606. Rhea 23476, 23477; KEGG R03508; MetaNetX MNXR100814.
- C'-(3-Indolyl)-glycerol 3-phosphate + L-Serine -> Glyceraldehyde 3-phosphate + H2O + L-Tryptophan in the cytosol. Tryptophan synthase (indoleglycerol phosphate) (EC 4.2.1.20), encoded by DEICAJGL_04603 or DEICAJGL_04604 or (DEICAJGL_04603 and DEICAJGL_04604). Rhea 10532, 10533; KEGG R02722; MetaNetX MNXR104343.
- C'-(3-Indolyl)-glycerol 3-phosphate -> Glyceraldehyde 3-phosphate + Indole in the cytosol. Tryptophan synthase (indoleglycerol phosphate) (EC 4.1.2.8, 4.2.1.20), encoded by DEICAJGL_04603 or DEICAJGL_04604. Rhea 14081, 14082; KEGG R02340; MetaNetX MNXR99889.
- Indole + L-Serine -> H2O + L-Tryptophan in the cytosol. Tryptophan synthase (indole) (EC 4.2.1.122, 4.2.1.20), encoded by DEICAJGL_04604 or (DEICAJGL_04603 and DEICAJGL_04604). Rhea 26434, 26435; KEGG R00674; MetaNetX MNXR104946.
- 2-Oxoglutarate + L-Phenylalanine <-> L-Glutamate + Phenylpyruvate in the cytosol. Phenylalanine transaminase (EC 2.6.1.1, 2.6.1.5, 2.6.1.57, 2.6.1.9), encoded by DEICAJGL_01708 or DEICAJGL_02479. Rhea 25152, 25153; KEGG R00694; MetaNetX MNXR126234.
- 2-Oxoglutarate + L-Tyrosine <-> 3-(4-Hydroxyphenyl)pyruvate + L-Glutamate in the cytosol. Tyrosine transaminase (EC 2.6.1.1, 2.6.1.5, 2.6.1.57, 2.6.1.9), encoded by DEICAJGL_01708 or DEICAJGL_02479. Rhea 15093, 15094; KEGG R00734; MetaNetX MNXR105000.
- Chorismate -> Prephenate in the cytosol. Chorismate mutase (EC 5.4.99.5), encoded by DEICAJGL_01711 or DEICAJGL_04850. Rhea 13897, 13898; KEGG R01715; MetaNetX MNXR96708.
- NAD+ + Prephenate -> 3-(4-Hydroxyphenyl)pyruvate + CO2 + NADH in the cytosol. Prephenate dehydrogenase (EC 1.3.1.12), encoded by DEICAJGL_01707. Rhea 13869, 13870; KEGG R01728; MetaNetX MNXR103121.
- H+ + Prephenate -> CO2 + H2O + Phenylpyruvate in the cytosol. Prephenate dehydratase (EC 4.2.1.51, 4.2.1.91), encoded by DEICAJGL_03501. Rhea 21648, 21649; KEGG R01373; MetaNetX MNXR126086.
- H+ + Indolepyruvate <-> CO2 + Indole 3 acetaldehyde in the cytosol. Indole 3 pyruvate decarboxylase (EC 4.1.1.43, 4.1.1.74), encoded by DEICAJGL_01962. Rhea 18017, 18018; KEGG R01974; MetaNetX MNXR100837.